# Lysine degradation - Sphingobium sp. SYK-6
KEGG pathway ssy00310
Organism: Sphingobium sp. SYK-6 (Prokaryotes > Bacteria > Alphaproteobacteria > Sphingobium)
Derived from the reference map by orthology, which does not show that the pathway is active here.
Class: Metabolism > Amino acid metabolism

## Reactions
* 5-Aminopentanoate <=> 5-Oxopentanoate. 5-Aminopentanoate + 2-Oxoglutarate <=> 5-Oxopentanoate + L-Glutamate (R02274, EC 2.6.1.48). Catalysed by 4-aminobutyrate aminotransferase / (S)-3-amino-2-methylpropionate transaminase / 5-aminovalerate transaminase: gabT (SLG_31160).
* 5-Oxopentanoate <=> Glutarate. 5-Oxopentanoate + NAD+ + H2O <=> Glutarate + NADH + H+ (R02401, EC 1.2.1.20). Catalysed by succinate-semialdehyde dehydrogenase / glutarate-semialdehyde dehydrogenase: gabD (SLG_12190), SLG_12800, gabD (SLG_31150), SLG_34940.
* Crotonoyl-CoA => (S)-3-Hydroxybutanoyl-CoA. (S)-3-Hydroxybutanoyl-CoA <=> Crotonoyl-CoA + H2O (R03026, EC 4.2.1.17). Catalysed by enoyl-CoA hydratase: SLG_15980; 3-hydroxyacyl-CoA dehydrogenase / enoyl-CoA hydratase / 3-hydroxybutyryl-CoA epimerase: fadJ (SLG_21380).
* (S)-3-Hydroxybutanoyl-CoA <=> Acetoacetyl-CoA. (S)-3-Hydroxybutanoyl-CoA + NAD+ <=> Acetoacetyl-CoA + NADH + H+ (R01975, EC 1.1.1.35). Catalysed by 3-hydroxyacyl-CoA dehydrogenase / enoyl-CoA hydratase / 3-hydroxybutyryl-CoA epimerase: fadJ.
* Acetoacetyl-CoA => Acetyl-CoA. 2 Acetyl-CoA <=> CoA + Acetoacetyl-CoA (R00238, EC 2.3.1.9). Catalysed by acetyl-CoA C-acetyltransferase: SLG_21370, SLG_24630, SLG_24730, SLG_31440.
* Delta1-Piperideine-2-carboxylate => L-Pipecolate. L-Pipecolate + NADP+ <=> Delta1-Piperideine-2-carboxylate + NADPH + H+ (R02203, EC 1.5.1.21). Catalysed by delta1-piperideine-2-carboxylate reductase: SLG_18160.
* 2-Oxoadipate => (R)-2-Hydroxyglutarate. 2-Oxoadipate + Oxygen <=> (R)-2-Hydroxyglutarate + CO2 (R13011, EC 1.13.11.93). Catalysed by 2-oxoadipate dioxygenase/decarboxylase: SLG_09900.
* [Dihydrolipoyllysine-residue succinyltransferase] S-glutaryldihydrolipoyllysine => Glutaryl-CoA. Glutaryl-CoA + Enzyme N6-(dihydrolipoyl)lysine <=> CoA + [Dihydrolipoyllysine-residue succinyltransferase] S-glutaryldihydrolipoyllysine (R02571, EC 2.3.1.61). Catalysed by 2-oxoglutarate dehydrogenase E2 component (dihydrolipoamide succinyltransferase): sucB (SLG_00740).
* Enzyme N6-(dihydrolipoyl)lysine => Enzyme N6-(lipoyl)lysine. Enzyme N6-(dihydrolipoyl)lysine + NAD+ <=> Enzyme N6-(lipoyl)lysine + NADH + H+ (R07618, EC 1.8.1.4). Catalysed by dihydrolipoyl dehydrogenase: pdhD (SLG_00750), lpd (SLG_09680), pdhD (SLG_36250).
* (S)-5-Amino-3-oxohexanoic acid => Acetoacetate + L-3-Aminobutyryl-CoA. (S)-5-Amino-3-oxohexanoic acid + Acetyl-CoA <=> L-3-Aminobutyryl-CoA + Acetoacetate (R10564, EC 2.3.1.247). Catalysed by 3-keto-5-aminohexanoate cleavage enzyme: SLG_14250, SLG_24820.
* 4-Trimethylammoniobutanal => 4-Trimethylammoniobutanoate. 4-Trimethylammoniobutanal + NAD+ + H2O <=> 4-Trimethylammoniobutanoate + NADH + H+ (R03283, EC 1.2.1.3). Catalysed by aldehyde dehydrogenase (NAD+): SLG_07270, SLG_12020, SLG_20400, SLG_27920, SLG_28320.

## Compounds on the reference map, across all species
Acetyl-CoA; Glycine; L-Lysine; 2-Oxoadipate; Acetoacetyl-CoA; L-Pipecolate; 5-Aminopentanoate; N6-(L-1,3-Dicarboxypropyl)-L-lysine; (S)-2,3,4,5-Tetrahydropyridine-2-carboxylate; Carnitine; Glutarate; Glutaryl-CoA; D-Lysine; Crotonoyl-CoA; L-2-Aminoadipate; 5-Aminopentanamide; N6-Hydroxy-L-lysine; (3S)-3,6-Diaminohexanoate; (S)-3-Hydroxybutanoyl-CoA; 4-Trimethylammoniobutanal; 4-Trimethylammoniobutanoate; (3S,5S)-3,5-Diaminohexanoate; Procollagen 5-hydroxy-L-lysine; (3S)-3-Hydroxy-N6,N6,N6-trimethyl-L-lysine; Cadaverine; Protein lysine; N6-Acetyl-L-lysine; 5-Acetamidopentanoate; 6-Amino-2-oxohexanoate; 5-Oxopentanoate; (S)-5-Amino-3-oxohexanoic acid; N6,N6,N6-Trimethyl-L-lysine; N6-Acetyl-N6-hydroxy-L-lysine; D-Lysopine; L-2-Aminoadipate 6-semialdehyde; Delta1-Piperideine-2-carboxylate; 5-(D-Galactosyloxy)-L-lysine-procollagen; (2R,5S)-2,5-Diaminohexanoate; Protein N6-methyl-L-lysine; Protein N6,N6-dimethyl-L-lysine; Protein N6,N6,N6-trimethyl-L-lysine; 6-Acetamido-2-oxohexanoate; Aerobactin; 2-Amino-5-oxohexanoate; [Dihydrolipoyllysine-residue succinyltransferase] S-glutaryldihydrolipoyllysine; Piperideine; N2-Citryl-N6-acetyl-N6-hydroxy-L-lysine
